One subsystem of tarmodssss (hongzhonglu/AlphaGEM), a genome-scale metabolic model of Saccharomyces cerevisiae S288C: 21 reactions and 9 genes.

1. 2-aceto-2-hydroxybutanoate synthase, EC 2.2.1.6
   2-oxobutanoate + H+ + pyruvate → (S)-2-acetyl-2-hydroxybutanoate + CO2  (mitochondrion)
   Genes: (O60086 and P36620) or P36620
   Evidence: PMID 8972574

2. ketol-acid reductoisomerase (2-aceto-2-hydroxybutanoate), EC 1.1.1.86
   (S)-2-acetyl-2-hydroxybutanoate + H+ + NADPH → (2R,3R)-2,3-dihydroxy-3-methylpentanoate + NADP(+)  (mitochondrion)
   Genes: P78827
   Evidence: PMID 3027658

3. dihydroxy-acid dehydratase (2,3-dihydroxy-3-methylpentanoate), EC 4.2.1.9
   (2R,3R)-2,3-dihydroxy-3-methylpentanoate → (S)-3-methyl-2-oxopentanoate + H2O  (mitochondrion)
   Genes: Q10318
   Evidence: PMID 14576278

4. isoleucine transaminase, EC 2.6.1.42
   2-oxoglutarate + L-isoleucine ⇌ (S)-3-methyl-2-oxopentanoate + L-glutamate  (mitochondrion)
   Genes: O14370
   Evidence: PMID 8798704

5. leucine transaminase, EC 2.6.1.42
   2-oxoglutarate + L-leucine ⇌ 4-methyl-2-oxopentanoate + L-glutamate  (mitochondrion)
   Genes: O14370
   Evidence: PMID 8798704

6. valine transaminase, mitochondiral, EC 2.6.1.42
   2-oxoglutarate + L-valine ⇌ 3-methyl-2-oxobutanoate + L-glutamate  (mitochondrion)
   Genes: O14370
   Evidence: PMID 9748245

7. 2-isopropylmalate synthase, EC 2.3.3.13
   3-methyl-2-oxobutanoate + acetyl-CoA + H2O → 2-isopropylmalate + CoA + H+  (mitochondrion)
   Genes: O59736
   Evidence: PMID 6090272

8. 2-oxo-4-methyl-3-carboxypentanoate decarboxylation, EC 2.6.1.42
   (2S)-2-isopropyl-3-oxosuccinate + H+ → 4-methyl-2-oxopentanoate + CO2  (mitochondrion)
   Genes: O14370

9. 3-isopropylmalate dehydratase, EC 4.2.1.33
   (2R,3S)-3-isopropylmalate ⇌ 2-isopropylmaleic acid + H2O  (cytosol)
   Genes: O14289
   Evidence: PMID 3071717

10. 2-isopropylmalate hydratase, EC 4.2.1.33
   2-isopropylmaleic acid + H2O ⇌ 2-isopropylmalate  (cytosol)
   Genes: O14289
   Evidence: PMID 3071717

11. 3-isopropylmalate dehydrogenase, EC 1.1.1.85
   (2R,3S)-3-isopropylmalate + NAD → (2S)-2-isopropyl-3-oxosuccinate + H+ + NADH  (cytosol)
   Genes: P18869
   Evidence: PMID 6297759

12. 2-oxo-4-methyl-3-carboxypentanoate decarboxylation, EC 2.6.1.42
   (2S)-2-isopropyl-3-oxosuccinate + H+ → 4-methyl-2-oxopentanoate + CO2  (cytosol)
   Genes: O14370

13. leucine transaminase, EC 2.6.1.42
   2-oxoglutarate + L-leucine ⇌ 4-methyl-2-oxopentanoate + L-glutamate  (cytosol)
   Genes: O14370
   Evidence: PMID 9748245

14. isoleucine transaminase, EC 2.6.1.42
   2-oxoglutarate + L-isoleucine ⇌ (S)-3-methyl-2-oxopentanoate + L-glutamate  (cytosol)
   Genes: O14370
   Evidence: PMID 8798704

15. valine transaminase, EC 2.6.1.42
   2-oxoglutarate + L-valine ⇌ 3-methyl-2-oxobutanoate + L-glutamate  (cytosol)
   Genes: O14370
   Evidence: PMID 9748245

16. 2-isopropylmalate synthase, EC 2.3.3.13
   3-methyl-2-oxobutanoate + acetyl-CoA + H2O → 2-isopropylmalate + CoA + H+  (cytosol)
   Genes: O59736
   Evidence: PMID 6090272

17. acetolactate synthase, EC 2.2.1.6
   H+ + 2 pyruvate → 2-acetyllactic acid + CO2  (mitochondrion)
   Genes: (O60086 and P36620) or P36620
   Evidence: PMID 8972574

18. acetohydroxy acid isomeroreductase, EC 1.1.1.86
   2-acetyllactic acid + H+ + NADPH → (R)-2,3-dihydroxy-3-methylbutanoate + NADP(+)  (mitochondrion)
   Genes: P78827
   Evidence: PMID 8972574

19. dihydroxy-acid dehydratase (2,3-dihydroxy-3-methylbutanoate), EC 4.2.1.9
   (R)-2,3-dihydroxy-3-methylbutanoate → 3-methyl-2-oxobutanoate + H2O  (mitochondrion)
   Genes: Q10318
   Evidence: PMID 14576278

20. 3-Hydroxy-2-methylpropanoyl-CoA hydrolase, EC 3.1.2.4
   H2O + 3-hydroxy-2-methylpropanoyl-CoA → CoA + H+ + 3-hydroxy-2-methylpropanoate  (mitochondrion)
   Genes: O74802
   Note: added after new annotation (PR #142) | rxnDirection curated (PR #227)

21. (2R,3S)-3-methylmalate:NAD+ oxidoreductase, EC 1.1.1.-, 1.1.1.85
   NAD + (2R,3S)-3-methylmalate → 2-oxobutanoate + CO2 + NADH  (cytosol)
   Note: metabolites observed in metabolomics data (PR #156)

Subsystem: Valine, leucine and isoleucine metabolism